The Consensus Genome-Scale Metabolic Model of Yeast (hongzhonglu/digital_cell_course): Dipeptidases
Organism: Saccharomyces cerevisiae S288C
10 reactions and 2 genes.

- H2O + Met-Ala <-> L-methionine + L-alanine in the vacuole. Methionine aminopeptidase 2 (MAP 2) (MetAP 2) (EC 3.4.11.18) (Peptidase M), encoded by MAP2 or MAP1. added after new annotation (PR #142)
- H2O + Gly-Met -> L-methionine + L-glycine in the vacuole. dipeptidase (EC 3.4.13.18), no gene assigned. added after the Biolog update (PR #149); rhea:37323;Gly-Met_N Source
- H2O + Ala-Asp -> L-aspartate + L-alanine in the vacuole. dipeptidase (EC 3.4.13.18), no gene assigned. added after the Biolog update (PR #149); rhea:37267;Ala-Asp_N Source
- H2O + Ala-Glu -> L-glutamate + L-alanine in the vacuole. L-alanyl-gamma-L-glutamate peptidase (EC 3.4.13.18), no gene assigned. added after the Biolog update (PR #149); rhea:29335;Ala-Glu_N Source
- H2O + Ala-Gln -> L-glutamine + L-alanine in the vacuole. cytosol nonspecific dipeptidase (EC 3.4.13.18), no gene assigned. added after the Biolog update (PR #149); rhea:37275;Ala-Gln_N Source
- H2O + Ala-His -> L-histidine + L-alanine in the vacuole. Cytosol non-specific dipeptidase (EC 3.4.13.18), no gene assigned. added after the Biolog update (PR #149); rhea:37283;Ala-His_N Source
- H2O + Ala-Thr -> L-alanine + L-threonine in the vacuole. Cytosol non-specific dipeptidase (EC 3.4.13.18), no gene assigned. added after the Biolog update (PR #149); rhea:37299;Ala-Thr_N Source
- H2O + Gly-Asn -> L-asparagine + L-glycine in the vacuole. Cytosol non-specific dipeptidase (EC 3.4.13.18), no gene assigned. added after the Biolog update (PR #149); rhea:37307;Gly-Asn_N Source
- H2O + Gly-Gln -> L-glutamine + L-glycine in the vacuole. Cytosol non-specific dipeptidase (EC 3.4.13.18), no gene assigned. added after the Biolog update (PR #149); rhea:37315;Gly-Gln_N Source
- H2O + Gly-Glu -> L-glutamate + L-glycine in the vacuole. cytosol nonspecific dipeptidase (EC 3.4.13.18), no gene assigned. added after the Biolog update (PR #149); rhea:36463;Gly-Glu_N Source

Genes: MAP2, MAP1